AGORA2 Klebsiella pneumoniae subsp pneumoniae KPNIH16: Glycerophospholipid metabolism (part 2 of 2)
Organism: Klebsiella pneumoniae subsp pneumoniae KPNIH16
211 reactions and 92 genes.
Reactions are grouped by the subsystem they have in other AGORA2 strains.

reaction | equation | compartment | EC | gene rule | PMID
PSSAAI17: anteisoheptadecanoyl-CDPdiacylglycerol-serine O-phosphatidyltransferase | CDP-1,2-dianteisoheptadecanoylglycerol (14-methyl-hexadecanoyl, anteiso-C17) + L-serine => CMP + proton + Phosphatidylserine (14-methyl-hexadecanoyl, anteiso-C17) | cytoplasm | 2.7.8.8 | KPNIH16_RS07590 | -
PSDAI17: anteisoheptadecanoyl-phosphatidylserine decarboxylase | proton + Phosphatidylserine (14-methyl-hexadecanoyl, anteiso-C17) => Carbon dioxide + Phosphatidylethanolamine (14-methyl-hexadecanoyl, anteiso-C17) | cytoplasm | 4.1.1.65 | KPNIH16_RS11895 | -
G3PATI14: isotetradecanoyl-glycerol-3-phosphate O-acyltransferase | Glycerol 3-phosphate + proton + fa1coa,Iso-C14:0 CoA Isotetradecanoyl-CoA => 1-isotetradecanoyl-sn-glycerol 3-phosphate (12-methyl-tridecanoyl, iso-C14) + Coenzyme A | cytoplasm | 2.3.1.15 | WP_002916866.1 or KPNIH16_RS10730 or (KPNIH16_RS24825 and KPNIH16_RS10380) | -
ACOAAGPATI14: isotetradecanoyl-1-acylglycerol-3-phosphate O-acyltransferase | 1-isotetradecanoyl-sn-glycerol 3-phosphate (12-methyl-tridecanoyl, iso-C14) + fa1coa,Iso-C14:0 CoA Isotetradecanoyl-CoA => Coenzyme A + proton + 1,2-diisotetradecanoyl-sn-glycerol 3-phosphate (12-methyl-tridecanoyl, iso-C14) | cytoplasm | 2.3.1.51 | WP_002916826.1 or KPNIH16_RS24695 | -
DASYNI14: isotetradecanoyl-phosphatidate cytidylyltransferase | CTP + proton + 1,2-diisotetradecanoyl-sn-glycerol 3-phosphate (12-methyl-tridecanoyl, iso-C14) => CDP-1,2-diisotetradecanoylglycerol (12-methyl-tridecanoyl, iso-C14) + Diphosphate | cytoplasm | 2.7.7.41 | WP_002889318.1 or KPNIH16_RS07745 | -
PGSAI14: isotetradecanoyl-CDPdiacylglycerolsn-glycerol-3-phosphate 3-phosphatidyltransferase | CDP-1,2-diisotetradecanoylglycerol (12-methyl-tridecanoyl, iso-C14) + Glycerol 3-phosphate => CMP + proton + Phosphatidylglycerophosphate (12-methyltridecanoyl, iso-C14) | cytoplasm | 2.7.8.5 | WP_002911537.1 or KPNIH16_RS16310 | -
PGPPI14: isotetradecanoyl-Phosphatidylglycerophosphate phosphohydrolase | Water + Phosphatidylglycerophosphate (12-methyltridecanoyl, iso-C14) => Phosphatidylglycerol (12-methyltridecanoyl, iso-C14) + hydrogenphosphate | cytoplasm | 3.1.3.27 | WP_004191729.1 or KPNIH16_RS23440 or KPNIH16_RS08425 or WP_002901779.1 | -
PSSAI14: isotetradecanoyl-CDPdiacylglycerol-serine O-phosphatidyltransferase | CDP-1,2-diisotetradecanoylglycerol (12-methyl-tridecanoyl, iso-C14) + L-serine => CMP + proton + Phosphatidylserine (12-methyl-tridecanoyl, iso-C14) | cytoplasm | 2.7.8.8 | KPNIH16_RS07590 | -
PSDI14: isotetradecanoyl-phosphatidylserine decarboxylase | proton + Phosphatidylserine (12-methyl-tridecanoyl, iso-C14) => Carbon dioxide + Phosphatidylethanolamine (12-methyl-tridecanoyl, iso-C14) | cytoplasm | 4.1.1.65 | KPNIH16_RS11895 | -
G3PATI15: isopentadecanoyl-glycerol-3-phosphate O-acyltransferase | Glycerol 3-phosphate + proton + fa3coa,Iso-C15:0 CoA Isopentadecanoyl-CoA => 1-isopentadecanoyl-sn-glycerol 3-phosphate (13-methyl-tetradecanoyl, iso-C15) + Coenzyme A | cytoplasm | 2.3.1.15 | WP_002916866.1 or KPNIH16_RS10730 or (KPNIH16_RS10380 and KPNIH16_RS24825) | -
ACOAAGPATI15: isopentadecanoyl-1-acylglycerol-3-phosphate O-acyltransferase | 1-isopentadecanoyl-sn-glycerol 3-phosphate (13-methyl-tetradecanoyl, iso-C15) + fa3coa,Iso-C15:0 CoA Isopentadecanoyl-CoA => Coenzyme A + proton + 1,2-diisopentadecanoyl-sn-glycerol 3-phosphate (13-methyl-tetradecanoyl, iso-C15) | cytoplasm | 2.3.1.51 | WP_002916826.1 or KPNIH16_RS24695 | -
DASYNI15: isopentadecanoyl-phosphatidate cytidylyltransferase | CTP + proton + 1,2-diisopentadecanoyl-sn-glycerol 3-phosphate (13-methyl-tetradecanoyl, iso-C15) => CDP-1,2-diisopentadecanoylglycerol (13-methyl-tetradecanoyl, iso-C15) + Diphosphate | cytoplasm | 2.7.7.41 | KPNIH16_RS07745 or WP_002889318.1 | -
PGSAI15: isopentadecanoyl-CDPdiacylglycerolsn-glycerol-3-phosphate 3-phosphatidyltransferase | CDP-1,2-diisopentadecanoylglycerol (13-methyl-tetradecanoyl, iso-C15) + Glycerol 3-phosphate => CMP + proton + Phosphatidylglycerophosphate (13-methyltetradecanoyl, iso-C15) | cytoplasm | 2.7.8.5 | WP_002911537.1 or KPNIH16_RS16310 | -
PGPPI15: isopentadecanoyl-Phosphatidylglycerophosphate phosphohydrolase | Water + Phosphatidylglycerophosphate (13-methyltetradecanoyl, iso-C15) => Phosphatidylglycerol (13-methyltetradecanoyl, iso-C15) + hydrogenphosphate | cytoplasm | 3.1.3.27 | WP_004191729.1 or KPNIH16_RS23440 or KPNIH16_RS08425 or WP_002901779.1 | -
PSSAI15: isopentadecanoyl-CDPdiacylglycerol-serine O-phosphatidyltransferase | CDP-1,2-diisopentadecanoylglycerol (13-methyl-tetradecanoyl, iso-C15) + L-serine => CMP + proton + Phosphatidylserine (13-methyl-tetradecanoyl, iso-C15) | cytoplasm | 2.7.8.8 | KPNIH16_RS07590 | -
PSDI15: isopentadecanoyl-phosphatidylserine decarboxylase | proton + Phosphatidylserine (13-methyl-tetradecanoyl, iso-C15) => Carbon dioxide + Phosphatidylethanolamine (13-methyl-tetradecanoyl, iso-C15) | cytoplasm | 4.1.1.65 | KPNIH16_RS11895 | -
G3PATI16: isohexadecanoyl-glycerol-3-phosphate O-acyltransferase | Glycerol 3-phosphate + proton + fa6coa,Iso-C16:0 CoA Isohexadecanoyl-CoA => 1-isohexadecanoyl-sn-glycerol 3-phosphate (14-methyl-pentadecanoyl, iso-C16) + Coenzyme A | cytoplasm | 2.3.1.15 | KPNIH16_RS10730 or WP_002916866.1 or (KPNIH16_RS10380 and KPNIH16_RS24825) | -
ACOAAGPATI16: isohexadecanoyl-1-acylglycerol-3-phosphate O-acyltransferase | 1-isohexadecanoyl-sn-glycerol 3-phosphate (14-methyl-pentadecanoyl, iso-C16) + fa6coa,Iso-C16:0 CoA Isohexadecanoyl-CoA => Coenzyme A + proton + 1,2-diisohexadecanoyl-sn-glycerol 3-phosphate (14-methyl-pentadecanoyl, iso-C16) | cytoplasm | 2.3.1.51 | WP_002916826.1 or KPNIH16_RS24695 | -
DASYNI16: isohexadecanoyl-phosphatidate cytidylyltransferase | CTP + proton + 1,2-diisohexadecanoyl-sn-glycerol 3-phosphate (14-methyl-pentadecanoyl, iso-C16) => CDP-1,2-diisohexadecanoylglycerol (14-methyl-pentadecanoyl, iso-C16) + Diphosphate | cytoplasm | 2.7.7.41 | KPNIH16_RS07745 or WP_002889318.1 | -
PGSAI16: isohexadecanoyl-CDPdiacylglycerolsn-glycerol-3-phosphate 3-phosphatidyltransferase | CDP-1,2-diisohexadecanoylglycerol (14-methyl-pentadecanoyl, iso-C16) + Glycerol 3-phosphate => CMP + proton + Phosphatidylglycerophosphate (14-methylpentadecanoyl, iso-C16) | cytoplasm | 2.7.8.5 | WP_002911537.1 or KPNIH16_RS16310 | -
PGPPI16: isohexadecanoyl-Phosphatidylglycerophosphate phosphohydrolase | Water + Phosphatidylglycerophosphate (14-methylpentadecanoyl, iso-C16) => Phosphatidylglycerol (14-methylpentadecanoyl, iso-C16) + hydrogenphosphate | cytoplasm | 3.1.3.27 | KPNIH16_RS23440 or WP_004191729.1 or WP_002901779.1 or KPNIH16_RS08425 | -
PSSAI16: isohexadecanoyl-CDPdiacylglycerol-serine O-phosphatidyltransferase | CDP-1,2-diisohexadecanoylglycerol (14-methyl-pentadecanoyl, iso-C16) + L-serine => CMP + proton + Phosphatidylserine (14-methyl-pentadecanoyl, iso-C16) | cytoplasm | 2.7.8.8 | KPNIH16_RS07590 | -
PSDI16: isohexadecanoyl-phosphatidylserine decarboxylase | proton + Phosphatidylserine (14-methyl-pentadecanoyl, iso-C16) => Carbon dioxide + Phosphatidylethanolamine (14-methyl-pentadecanoyl, iso-C16) | cytoplasm | 4.1.1.65 | KPNIH16_RS11895 | -
G3PATI17: isoheptadecanoyl-glycerol-3-phosphate O-acyltransferase | Glycerol 3-phosphate + fa11coa, Iso-C17:0 CoA Isoheptadecanoyl-CoA => 1-isoheptadecanoyl-sn-glycerol 3-phosphate (15-methyl-hexadecanoyl, iso-C17) + Coenzyme A | cytoplasm | 2.3.1.15 | KPNIH16_RS10730 or WP_002916866.1 or (KPNIH16_RS10380 and KPNIH16_RS24825) | -
ACOAAGPATI17: isoheptadecanoyl-1-acylglycerol-3-phosphate O-acyltransferase | 1-isoheptadecanoyl-sn-glycerol 3-phosphate (15-methyl-hexadecanoyl, iso-C17) + fa11coa, Iso-C17:0 CoA Isoheptadecanoyl-CoA => Coenzyme A + 1,2-diisoheptadecanoyl-sn-glycerol 3-phosphate (15-methyl-hexadecanoyl, iso-C17) | cytoplasm | 2.3.1.51 | WP_002916826.1 or KPNIH16_RS24695 | -
DASYNI17: isoheptadecanoyl-phosphatidate cytidylyltransferase | CTP + proton + 1,2-diisoheptadecanoyl-sn-glycerol 3-phosphate (15-methyl-hexadecanoyl, iso-C17) => CDP-1,2-diisoheptadecanoylglycerol (15-methyl-hexadecanoyl, iso-C17) + Diphosphate | cytoplasm | 2.7.7.41 | KPNIH16_RS07745 or WP_002889318.1 | -
PGSAI17: isoheptadecanoyl-CDPdiacylglycerolsn-glycerol-3-phosphate 3-phosphatidyltransferase | CDP-1,2-diisoheptadecanoylglycerol (15-methyl-hexadecanoyl, iso-C17) + Glycerol 3-phosphate => CMP + proton + Phosphatidylglycerophosphate (15-methyl-hexadecanoyl, iso-C17) | cytoplasm | 2.7.8.5 | KPNIH16_RS16310 or WP_002911537.1 | -
PGPPI17: isoheptadecanoyl-Phosphatidylglycerophosphate phosphohydrolase | Water + Phosphatidylglycerophosphate (15-methyl-hexadecanoyl, iso-C17) => Phosphatidylglycerol (15-methyl-hexadecanoyl, iso-C17) + hydrogenphosphate | cytoplasm | 3.1.3.27 | KPNIH16_RS23440 or WP_004191729.1 or KPNIH16_RS08425 or WP_002901779.1 | -
PSSAI17: isoheptadecanoyl-CDPdiacylglycerol-serine O-phosphatidyltransferase | CDP-1,2-diisoheptadecanoylglycerol (15-methyl-hexadecanoyl, iso-C17) + L-serine => CMP + proton + Phosphatidylserine (15-methyl-hexadecanoyl, iso-C17) | cytoplasm | 2.7.8.8 | KPNIH16_RS07590 | -
PSDI17: isoheptadecanoyl-phosphatidylserine decarboxylase | proton + Phosphatidylserine (15-methyl-hexadecanoyl, iso-C17) => Carbon dioxide + Phosphatidylethanolamine (15-methyl-hexadecanoyl, iso-C17) | cytoplasm | 4.1.1.65 | KPNIH16_RS11895 | -
G3PD2: glycerol-3-phosphate dehydrogenase (NADP) | Glycerol 3-phosphate + Nicotinamide adenine dinucleotide phosphate => Dihydroxyacetone phosphate + proton + Nicotinamide adenine dinucleotide phosphate - reduced | cytoplasm | 1.1.1.94 | KPNIH16_RS06355 or KPNIH16_RS06355 | -
G3PD5: glycerol-3-phosphate dehydrogenase (ubiquinone-8) | Glycerol 3-phosphate + Ubiquinone-8 => Dihydroxyacetone phosphate + Ubiquinol-8 | cytoplasm | 1.1.99.5 | WP_002920554.1 | -
G3PD6: glycerol-3-phosphate dehydrogenase (menaquinone-8) | Glycerol 3-phosphate + Menaquinone 8 => Dihydroxyacetone phosphate + Menaquinol 8 | cytoplasm | 1.1.99.5 | KPNIH16_RS17425 or ((WP_004151111.1 or KPNIH16_RS26880) and KPNIH16_RS26885) | -
G3PD7: glycerol-3-phosphate dehydrogenase (demethylmenaquinone-8) | 2-Demethylmenaquinone 8 + Glycerol 3-phosphate => 2-Demethylmenaquinol 8 + Dihydroxyacetone phosphate | cytoplasm | 1.1.99.5 | KPNIH16_RS17425 or ((KPNIH16_RS26880 or WP_004151111.1) and KPNIH16_RS26885) | -
G3PD8i: glycerol 3 phosphate dehydrogenase FAD irreversible | Flavin adenine dinucleotide oxidized + Glycerol 3-phosphate => Dihydroxyacetone phosphate + Flavin adenine dinucleotide reduced | cytoplasm | - | KPNIH16_RS26880 or WP_004151111.1 or KPNIH16_RS17425 or KPNIH16_RS26885 or WP_002920554.1 | -
PSSA140: Phosphatidylserine syntase (n-C14:0) | CDP-1,2-ditetradecanoylglycerol + L-serine => CMP + proton + phosphatidylserine (ditetradecanoyl, n-C14:0) | cytoplasm | 2.7.8.8 | KPNIH16_RS07590 | -
PSD140: Phosphatidylserine decarboxylase (n-C14:0) | proton + phosphatidylserine (ditetradecanoyl, n-C14:0) => Carbon dioxide + phosphatidylethanolamine (ditetradecanoyl, n-C14:0) | cytoplasm | 4.1.1.65 | KPNIH16_RS11895 | -
ALAAH: N-Acyl-L-amino-acid amidohydrolase | N-Acyl-L-amino acid + Water <=> R total + proton + L-2-Amino acid | cytoplasm | - | WP_002913766.1 | -
CHCOAL: 6-carboxyhexanoate-CoA ligase | ATP + Coenzyme A + Pimelate => AMP + Pimeloyl-CoA + Diphosphate | cytoplasm | 6.2.1.14 | - | -
CHLPCTD: Choline Phosphate Cytididyltransferase | choline phosphate(1-) + CTP + proton => CDPcholine + Diphosphate | cytoplasm | 2.7.7.15 | WP_071526609.1 | -
AAGPT: 1-Alkyl-2-acylglycerol: choline phosphotransferase | 1-alkyl 2-acylglycerol + CDPcholine <=> 1-alkyl 2-acylglycerol 3-phosphocholine + CMP + Water + proton | cytoplasm | - | WP_004152903.1 | -
CDPCCPT: CDP-choline:1-alkyl-2-acetylglycerol cholinephosphotransferase | 1-Alkyl-2-acetyl-sn-glycerol + CDPcholine <=> 2-Acetyl-1-alkyl-sn-glycero-3-phosphocholine + CMP + proton | cytoplasm | - | WP_004152903.1 | -
CPCTDTX: Choline-Phosphate Cytidylyltransferase | CTP + proton + N-Trimethyl-2-aminoethylphosphonate => CMP-N-trimethyl-2-aminoethylphosphonate + Diphosphate | cytoplasm | 2.7.7.15 | WP_071526609.1 | -
DAGK120: diacylglycerol kinase (n-C12:0) | 1,2-Diacyl-sn-glycerol (didodecanoyl, n-C12:0) + ATP => ADP + proton + 1,2-didodecanoyl-sn-glycerol 3-phosphate | cytoplasm | 2.7.1.107 | WP_002884819.1 or KPNIH16_RS10735 | -
DAGK140: diacylglycerol kinase (n-C14:0) | 1,2-Diacyl-sn-glycerol (ditetradecanoyl, n-C14:0) + ATP => ADP + proton + 1,2-ditetradecanoyl-sn-glycerol 3-phosphate | cytoplasm | 2.7.1.107 | KPNIH16_RS10735 or WP_002884819.1 | -
DAGK141: diacylglycerol kinase (n-C14:1) | 1,2-Diacyl-sn-glycerol (ditetradec-7-enoyl, n-C14:1) + ATP => ADP + proton + 1,2-ditetradec-7-enoyl-sn-glycerol 3-phosphate | cytoplasm | 2.7.1.107 | KPNIH16_RS10735 or WP_002884819.1 | -
DAGK160: diacylglycerol kinase (n-C16:0) | 1,2-Diacyl-sn-glycerol (dihexadecanoyl, n-C16:0) + ATP => ADP + proton + 1,2-dihexadecanoyl-sn-glycerol 3-phosphate | cytoplasm | 2.7.1.107 | KPNIH16_RS10735 or WP_002884819.1 | -
DAGK161: diacylglycerol kinase (n-C16:1) | 1,2-Diacyl-sn-glycerol (dihexadec-9-enoyl, n-C16:1) + ATP => ADP + proton + 1,2-dihexadec-9-enoyl-sn-glycerol 3-phosphate | cytoplasm | 2.7.1.107 | KPNIH16_RS10735 or WP_002884819.1 | -
DAGK180: diacylglycerol kinase (n-C18:0) | 1,2-Diacyl-sn-glycerol (dioctadecanoyl, n-C18:0) + ATP => ADP + proton + 1,2-dioctadecanoyl-sn-glycerol 3-phosphate | cytoplasm | 2.7.1.107 | KPNIH16_RS10735 or WP_002884819.1 | -
DAGK181: diacylglycerol kinase (n-C18:1) | 1,2-Diacyl-sn-glycerol (dioctadec-11-enoyl, n-C18:1) + ATP => ADP + proton + 1,2-dioctadec-11-enoyl-sn-glycerol 3-phosphate | cytoplasm | 2.7.1.107 | WP_002884819.1 or KPNIH16_RS10735 | -
EPCTX: Ethanolamine-Phosphate Cytidylyltransferase | (2-Aminoethyl)phosphonate + CTP + proton => CMP-2-aminoethylphosphonate + Diphosphate | cytoplasm | 2.7.7.14 | KPNIH16_RS21640 | -
GPDDA1: Glycerophosphodiester Phosphodiesterase (Glycerophosphocholine) | sn-Glycero-3-phosphocholine + Water => Choline + Glycerol 3-phosphate + proton | cytoplasm | 3.1.4.2, 3.1.4.46 | KPNIH16_RS17335 or WP_002913018.1 or WP_002889724.1 or KPNIH16_RS22780 or WP_002920785.1 or KPNIH16_RS26895 | -
CHOLDH: Choline dehydrogenase (NADP) | Choline + Nicotinamide adenine dinucleotide phosphate <=> betaine aldehyde + proton + Nicotinamide adenine dinucleotide phosphate - reduced | cytoplasm | - | KPNIH16_RS0128630 or WP_002901258.1 or KPNIH16_RS07050 or KPNIH16_RS13990 or KPNIH16_RS12565 or WP_002886990.1 or WP_002901714.1 or KPNIH16_RS17045 or WP_004151585.1 or KPNIH16_RS04060 or WP_002904422.1 or KPNIH16_RS15070 or WP_004151427.1 or WP_004151164.1 | -
HMR_0634: Phosphatidylcholine:Sterol O-Acyltransferase | cholesterol + Phosphatidylcholine => lysophosphatidylcholine + cholesterol ester | cytoplasm | 2.3.1.43 | WP_004151700.1 or KPNIH16_RS22235 | -
LPCHOL23AM: Lysolecithin 2,3-acylmutase | 2-Acyl-Sn-Glycero-3-Phosphocholine <=> lysophosphatidylcholine | cytoplasm | - | KPNIH16_RS25445 or WP_002918370.1 | -
IAHDGK: anteisoheptadecanoyl-Diacylglycerol kinase | 1,2-Dianteisoheptadecanoyl-sn-glycerol + ATP => ADP + proton + 1,2-dianteisoheptadecanoyl-sn-glycerol 3-phosphate (14-methyl-hexadecanoyl, anteiso-C17) | cytoplasm | 2.7.1.107 | WP_002884819.1 or KPNIH16_RS10735 | -
IAPDGK: anteisopentadecanoyl-Diacylglycerol kinase | 1,2-Dianteisopentadecanoyl-sn-glycerol + ATP => ADP + proton + 1,2-dianteisopentadecanoyl-sn-glycerol 3-phosphate (12-methyl-tetradecanoyl, anteiso-C15) | cytoplasm | 2.7.1.107 | KPNIH16_RS10735 or WP_002884819.1 | -
IHDGK: isoheptadecanoyl-Diacylglycerol kinase | 1,2-Diisoheptadecanoyl-sn-glycerol + ATP => ADP + proton + 1,2-diisoheptadecanoyl-sn-glycerol 3-phosphate (15-methyl-hexadecanoyl, iso-C17) | cytoplasm | 2.7.1.107 | KPNIH16_RS10735 or WP_002884819.1 | -
IHXDGK: isohexadecanoyl-Diacylglycerol kinase | 1,2-Diisohexadecanoyl-sn-glycerol + ATP => ADP + proton + 1,2-diisohexadecanoyl-sn-glycerol 3-phosphate (14-methyl-pentadecanoyl, iso-C16) | cytoplasm | 2.7.1.107 | WP_002884819.1 or KPNIH16_RS10735 | -
IPDGK: isopentadecanoyl-Diacylglycerol kinase | 1,2-Diisopentadecanoyl-sn-glycerol + ATP => ADP + proton + 1,2-diisopentadecanoyl-sn-glycerol 3-phosphate (13-methyl-tetradecanoyl, iso-C15) | cytoplasm | 2.7.1.107 | WP_002884819.1 or KPNIH16_RS10735 | -
ITDGK: isotetradecanoyl-Diacylglycerol kinase | 1,2-Diisotetradecanoyl-sn-glycerol + ATP => ADP + proton + 1,2-diisotetradecanoyl-sn-glycerol 3-phosphate (12-methyl-tridecanoyl, iso-C14) | cytoplasm | 2.7.1.107 | KPNIH16_RS10735 or WP_002884819.1 | -
LPLIPAL1E120: Lysophospholipase L1 (2-acylglycerophosphoethanolamine, n-C12:0) | 1-Acyl-sn-glycero-3-phosphoethanolamine (n-C12:0) + Water => laurate + sn-Glycero-3-phosphoethanolamine + proton | cytoplasm | 3.1.1.5 | KPNIH16_RS05970 or WP_002883412.1 | -
GPDDA2: Glycerophosphodiester phosphodiesterase (Glycerophosphoethanolamine) | sn-Glycero-3-phosphoethanolamine + Water => Ethanolamine + Glycerol 3-phosphate + proton | cytoplasm | 3.1.4.46 | KPNIH16_RS17335 or WP_002913018.1 or WP_002889724.1 or KPNIH16_RS22780 or WP_002920785.1 or KPNIH16_RS26895 | -
LPLIPAL1E140: Lysophospholipase L1 (2-acylglycerophosphoethanolamine, n-C14:0) | 1-Acyl-sn-glycero-3-phosphoethanolamine (n-C14:0) + Water => sn-Glycero-3-phosphoethanolamine + proton + tetradecanoate (n-C14:0) | cytoplasm | 3.1.1.5 | WP_002883412.1 or KPNIH16_RS05970 | -
LPLIPAL1E141: Lysophospholipase L1 (2-acylglycerophosphoethanolamine, n-C14:1) | 1-Acyl-sn-glycero-3-phosphoethanolamine (n-C14:1) + Water => sn-Glycero-3-phosphoethanolamine + proton + tetradecenoate (n-C14:1) | cytoplasm | 3.1.1.5 | KPNIH16_RS05970 or WP_002883412.1 | -
LPLIPAL1E160: Lysophospholipase L1 (2-acylglycerophosphoethanolamine, n-C16:0) | 1-Acyl-sn-glycero-3-phosphoethanolamine (n-C16:0) + Water => sn-Glycero-3-phosphoethanolamine + proton + Hexadecanoate (n-C16:0) | cytoplasm | 3.1.1.5 | KPNIH16_RS05970 or WP_002883412.1 | -
LPLIPAL1E161: Lysophospholipase L1 (2-acylglycerophosphoethanolamine, n-C16:1) | 1-Acyl-sn-glycero-3-phosphoethanolamine (n-C16:1) + Water => sn-Glycero-3-phosphoethanolamine + proton + Hexadecenoate (n-C16:1) | cytoplasm | 3.1.1.5 | KPNIH16_RS05970 or WP_002883412.1 | -
LPLIPAL1E180: Lysophospholipase L1 (2-acylglycerophosphoethanolamine, n-C18:0) | 1-Acyl-sn-glycero-3-phosphoethanolamine (n-C18:0) + Water => sn-Glycero-3-phosphoethanolamine + proton + octadecanoate (n-C18:0) | cytoplasm | 3.1.1.5 | WP_002883412.1 or KPNIH16_RS05970 | -
LPLIPAL1E181: Lysophospholipase L1 (2-acylglycerophosphoethanolamine, n-C18:1) | 1-Acyl-sn-glycero-3-phosphoethanolamine (n-C18:1) + Water => sn-Glycero-3-phosphoethanolamine + proton + octadecenoate (n-C18:1) | cytoplasm | 3.1.1.5 | KPNIH16_RS05970 or WP_002883412.1 | -
LPLIPAL1G120: Lysophospholipase L1 (2-acylglycerophosphoglycerol, n-C12:0) | 1-Acyl-sn-glycero-3-phosphoglycerol (n-C12:0) + Water => laurate + Glycerophosphoglycerol + proton | cytoplasm | 3.1.1.5 | KPNIH16_RS05970 or WP_002883412.1 | -
GPDDA4: Glycerophosphodiester phosphodiesterase (Glycerophosphoglycerol) | Glycerophosphoglycerol + Water => Glycerol 3-phosphate + Glycerol + proton | cytoplasm | 3.1.4.46 | WP_002889724.1 or KPNIH16_RS22780 or KPNIH16_RS17335 or WP_002913018.1 or WP_002920785.1 or KPNIH16_RS26895 | -
LPLIPAL1G140: Lysophospholipase L1 (2-acylglycerophosphoglycerol, n-C14:0) | 1-Acyl-sn-glycero-3-phosphoglycerol (n-C14:0) + Water => Glycerophosphoglycerol + proton + tetradecanoate (n-C14:0) | cytoplasm | 3.1.1.5 | WP_002883412.1 or KPNIH16_RS05970 | -
LPLIPAL1G141: Lysophospholipase L1 (2-acylglycerophosphoglycerol, n-C14:1) | 1-Acyl-sn-glycero-3-phosphoglycerol (n-C14:1) + Water => Glycerophosphoglycerol + proton + tetradecenoate (n-C14:1) | cytoplasm | 3.1.1.5 | KPNIH16_RS05970 or WP_002883412.1 | -
LPLIPAL1G160: Lysophospholipase L1 (2-acylglycerophosphoglycerol, n-C16:0) | 1-Acyl-sn-glycero-3-phosphoglycerol (n-C16:0) + Water => Glycerophosphoglycerol + proton + Hexadecanoate (n-C16:0) | cytoplasm | 3.1.1.5 | KPNIH16_RS05970 or WP_002883412.1 | -
LPLIPAL1G161: Lysophospholipase L1 (2-acylglycerophosphoglycerol, n-C16:1) | 1-Acyl-sn-glycero-3-phosphoglycerol (n-C16:1) + Water => Glycerophosphoglycerol + proton + Hexadecenoate (n-C16:1) | cytoplasm | 3.1.1.5 | WP_002883412.1 or KPNIH16_RS05970 | -
LPLIPAL1G180: Lysophospholipase L1 (2-acylglycerophosphoglycerol, n-C18:0) | 1-Acyl-sn-glycero-3-phosphoglycerol (n-C18:0) + Water => Glycerophosphoglycerol + proton + octadecanoate (n-C18:0) | cytoplasm | 3.1.1.5 | KPNIH16_RS05970 or WP_002883412.1 | -
LPLIPAL1G181: Lysophospholipase L1 (2-acylglycerophosphoglycerol, n-C18:1) | 1-Acyl-sn-glycero-3-phosphoglycerol (n-C18:1) + Water => Glycerophosphoglycerol + proton + octadecenoate (n-C18:1) | cytoplasm | 3.1.1.5 | KPNIH16_RS05970 or WP_002883412.1 | -
LPLIPAL2A120: Lysophospholipase L2 (2-acylglycerophosphotidate, n-C12:0) | 2-dodecanoyl-sn-glycerol 3-phosphate + Water => laurate + Glycerol 3-phosphate + 2 proton | cytoplasm | 3.1.1.5 | WP_002883412.1 or KPNIH16_RS05970 | -
LPLIPAL2A140: Lysophospholipase L2 (2-acylglycerophosphotidate, n-C14:0) | 2-tetradecanoyl-sn-glycerol 3-phosphate + Water => Glycerol 3-phosphate + 2 proton + tetradecanoate (n-C14:0) | cytoplasm | 3.1.1.5 | KPNIH16_RS05970 or WP_002883412.1 | -
LPLIPAL2A141: Lysophospholipase L2 (2-acylglycerophosphotidate, n-C14:1) | 2-tetradec-7-enoyl-sn-glycerol 3-phosphate + Water => Glycerol 3-phosphate + 2 proton + tetradecenoate (n-C14:1) | cytoplasm | 3.1.1.5 | WP_002883412.1 or KPNIH16_RS05970 | -
LPLIPAL2A160: Lysophospholipase L2 (2-acylglycerophosphotidate, n-C16:0) | 2-hexadecanoyl-sn-glycerol 3-phosphate + Water => Glycerol 3-phosphate + 2 proton + Hexadecanoate (n-C16:0) | cytoplasm | 3.1.1.5 | WP_002883412.1 or KPNIH16_RS05970 | -
LPLIPAL2A161: Lysophospholipase L2 (2-acylglycerophosphotidate, n-C16:1) | 2-hexadec-9-enoyl-sn-glycerol 3-phosphate + Water => Glycerol 3-phosphate + 2 proton + Hexadecenoate (n-C16:1) | cytoplasm | 3.1.1.5 | KPNIH16_RS05970 or WP_002883412.1 | -
LPLIPAL2A180: Lysophospholipase L2 (2-acylglycerophosphotidate, n-C18:0) | 2-octadecanoyl-sn-glycerol 3-phosphate + Water => Glycerol 3-phosphate + 2 proton + octadecanoate (n-C18:0) | cytoplasm | 3.1.1.5 | WP_002883412.1 or KPNIH16_RS05970 | -
LPLIPAL2A181: Lysophospholipase L2 (2-acylglycerophosphotidate, n-C18:1) | 2-octadec-11-enoyl-sn-glycerol 3-phosphate + Water => Glycerol 3-phosphate + 2 proton + octadecenoate (n-C18:1) | cytoplasm | 3.1.1.5 | WP_002883412.1 or KPNIH16_RS05970 | -
LPLIPAL2E120: Lysophospholipase L2 (2-acylglycerophosphoethanolamine, n-C12:0) | 2-Acyl-sn-glycero-3-phosphoethanolamine (n-C12:0) + Water => laurate + sn-Glycero-3-phosphoethanolamine + proton | cytoplasm | 3.1.1.5 | WP_002883412.1 or KPNIH16_RS05970 | -
LPLIPAL2E140: Lysophospholipase L2 (2-acylglycerophosphoethanolamine, n-C14:0) | 2-Acyl-sn-glycero-3-phosphoethanolamine (n-C14:0) + Water => sn-Glycero-3-phosphoethanolamine + proton + tetradecanoate (n-C14:0) | cytoplasm | 3.1.1.5 | KPNIH16_RS05970 or WP_002883412.1 | -
LPLIPAL2E141: Lysophospholipase L2 (2-acylglycerophosphoethanolamine, n-C14:1) | 2-Acyl-sn-glycero-3-phosphoethanolamine (n-C14:1) + Water => sn-Glycero-3-phosphoethanolamine + proton + tetradecenoate (n-C14:1) | cytoplasm | 3.1.1.5 | WP_002883412.1 or KPNIH16_RS05970 | -
LPLIPAL2E160: Lysophospholipase L2 (2-acylglycerophosphoethanolamine, n-C16:0) | 2-Acyl-sn-glycero-3-phosphoethanolamine (n-C16:0) + Water => sn-Glycero-3-phosphoethanolamine + proton + Hexadecanoate (n-C16:0) | cytoplasm | 3.1.1.5 | WP_002883412.1 or KPNIH16_RS05970 | -
LPLIPAL2E161: Lysophospholipase L2 (2-acylglycerophosphoethanolamine, n-C16:1) | 2-Acyl-sn-glycero-3-phosphoethanolamine (n-C16:1) + Water => sn-Glycero-3-phosphoethanolamine + proton + Hexadecenoate (n-C16:1) | cytoplasm | 3.1.1.5 | WP_002883412.1 or KPNIH16_RS05970 | -
LPLIPAL2E180: Lysophospholipase L2 (2-acylglycerophosphoethanolamine, n-C18:0) | 2-Acyl-sn-glycero-3-phosphoethanolamine (n-C18:0) + Water => sn-Glycero-3-phosphoethanolamine + proton + octadecanoate (n-C18:0) | cytoplasm | 3.1.1.5 | WP_002883412.1 or KPNIH16_RS05970 | -
LPLIPAL2E181: Lysophospholipase L2 (2-acylglycerophosphoethanolamine, n-C18:1) | 2-Acyl-sn-glycero-3-phosphoethanolamine (n-C18:1) + Water => sn-Glycero-3-phosphoethanolamine + proton + octadecenoate (n-C18:1) | cytoplasm | 3.1.1.5 | WP_002883412.1 or KPNIH16_RS05970 | -
LPLIPAL2G120: Lysophospholipase L2 (2-acylglycerophosphoglycerol, n-C12:0) | 2-Acyl-sn-glycero-3-phosphoglycerol (n-C12:0) + Water => laurate + Glycerophosphoglycerol + proton | cytoplasm | 3.1.1.5 | KPNIH16_RS05970 or WP_002883412.1 | -
LPLIPAL2G140: Lysophospholipase L2 (2-acylglycerophosphoglycerol, n-C14:0) | 2-Acyl-sn-glycero-3-phosphoglycerol (n-C14:0) + Water => Glycerophosphoglycerol + proton + tetradecanoate (n-C14:0) | cytoplasm | 3.1.1.5 | WP_002883412.1 or KPNIH16_RS05970 | -
LPLIPAL2G141: Lysophospholipase L2 (2-acylglycerophosphoglycerol, n-C14:1) | 2-Acyl-sn-glycero-3-phosphoglycerol (n-C14:1) + Water => Glycerophosphoglycerol + proton + tetradecenoate (n-C14:1) | cytoplasm | 3.1.1.5 | KPNIH16_RS05970 or WP_002883412.1 | -
LPLIPAL2G160: Lysophospholipase L2 (2-acylglycerophosphoglycerol, n-C16:0) | 2-Acyl-sn-glycero-3-phosphoglycerol (n-C16:0) + Water => Glycerophosphoglycerol + proton + Hexadecanoate (n-C16:0) | cytoplasm | 3.1.1.5 | KPNIH16_RS05970 or WP_002883412.1 | -
LPLIPAL2G161: Lysophospholipase L2 (2-acylglycerophosphoglycerol, n-C16:1) | 2-Acyl-sn-glycero-3-phosphoglycerol (n-C16:1) + Water => Glycerophosphoglycerol + proton + Hexadecenoate (n-C16:1) | cytoplasm | 3.1.1.5 | WP_002883412.1 or KPNIH16_RS05970 | -
LPLIPAL2G180: Lysophospholipase L2 (2-acylglycerophosphoglycerol, n-C18:0) | 2-Acyl-sn-glycero-3-phosphoglycerol (n-C18:0) + Water => Glycerophosphoglycerol + proton + octadecanoate (n-C18:0) | cytoplasm | 3.1.1.5 | WP_002883412.1 or KPNIH16_RS05970 | -
LPLIPAL2G181: Lysophospholipase L2 (2-acylglycerophosphoglycerol, n-C18:1) | 2-Acyl-sn-glycero-3-phosphoglycerol (n-C18:1) + Water => Glycerophosphoglycerol + proton + octadecenoate (n-C18:1) | cytoplasm | 3.1.1.5 | KPNIH16_RS05970 or WP_002883412.1 | -
SERPEAPH: Serine-phosphoethanolamine ethanolaminephosphohydrolase | Water + Serine phosphoethanolamine <=> O-phosphonatoethanaminium(1-) + proton + L-serine | cytoplasm | - | KPNIH16_RS24745 or KPNIH16_RS04075 | -
PETHCT: Phosphoethanolamine Cytidyltransferase | CTP + O-phosphonatoethanaminium(1-) + proton => CDP-ethanolamine(1-) + Diphosphate | cytoplasm | 2.7.7.14 | KPNIH16_RS21640 | -
AGLPET: Alkyl Acylglycerol Phosphoethanolamine Transferase | 1-alkyl 2-acylglycerol + CDP-ethanolamine(1-) + proton => 1-alkyl 2-acylglycerol 3-phosphoethanolamine + CMP + Water | cytoplasm | - | KPNIH16_RS20975 or WP_002888562.1 | -
r0480: S-Adenosyl-L-Methionine:Ethanolamine-Phosphate N-Methyltransferase | S-Adenosyl-L-methionine + O-phosphonatoethanaminium(1-) <=> N-methylethanolaminium phosphate(1-) + S-Adenosyl-L-homocysteine + proton | cytoplasm | 2.1.1.103 | WP_004150429.1 | -
MEAPCT: CTP:N-methylethanolamine-phosphate cytidylyltransferase | N-methylethanolaminium phosphate(1-) + CTP + proton <=> CDP-N-methylethanolamine + Diphosphate | cytoplasm | - | KPNIH16_RS19530 or WP_004151063.1 | -